Starch and sucrose metabolism in Erysipelotrichaceae bacterium 2 2 44A
Subsystem of AGORA2 Erysipelotrichaceae bacterium 2 2 44A, a genome-scale metabolic model of Erysipelotrichaceae bacterium 2 2 44A, version 2.01. It holds 14 reactions and 18 genes.

reaction | equation | compartment | EC | gene rule | PMID
AMALT1: Amylomaltase (maltotriose) | Maltose + maltotriose -> D-glucose + Maltotetraose | cytosol | 2.4.1.25 | HMPREF9022_RS04150 | -
MADGBG: beta-glucosidase (methyl-alpha-D-glucoside) | H2O + alpha-Methyl-D-glucoside <-> D-glucose + methanol | cytosol | 3.2.1.21 | HMPREF9022_RS19170 or HMPREF9022_RS11905 or HMPREF9022_RS00630 or HMPREF9022_RS22535 or HMPREF9022_RS02060 or HMPREF9022_RS16220 or HMPREF9022_RS10730 or HMPREF9022_RS01560 | -
MBDGBG: beta-glucosidase | H2O + beta-Methylglucoside <-> D-glucose + methanol | cytosol | 3.2.1.21 | HMPREF9022_RS01560 or HMPREF9022_RS10730 or HMPREF9022_RS16220 or HMPREF9022_RS02060 or HMPREF9022_RS22535 or HMPREF9022_RS00630 or HMPREF9022_RS11905 or HMPREF9022_RS19170 | -
AMALT2: Amylomaltase (maltotetraose) | Maltose + Maltotetraose -> D-glucose + maltopentaose | cytosol | 2.4.1.25 | HMPREF9022_RS04150 | -
AMALT3: Amylomaltase (maltopentaose) | Maltose + maltopentaose -> D-glucose + Maltohexaose | cytosol | 2.4.1.25 | HMPREF9022_RS04150 | -
AMALT4: Amylomaltase (maltohexaose) | Maltose + Maltohexaose -> D-glucose + maltoheptaose | cytosol | 2.4.1.25 | HMPREF9022_RS04150 | -
BGLA: 1,4-beta-D-Glucan glucohydrolase | cellobiose + H2O -> 2 D-glucose | cytosol | 3.2.1.21 | HMPREF9022_RS11905 or HMPREF9022_RS19170 or HMPREF9022_RS01560 or HMPREF9022_RS10730 or HMPREF9022_RS16220 or HMPREF9022_RS02060 or HMPREF9022_RS22535 or HMPREF9022_RS00630 | -
FFSD: beta-fructofuranosidase | H2O + Sucrose 6-phosphate -> D-Fructose + D-Glucose 6-phosphate | cytosol | 3.2.1.26 | HMPREF9022_RS16270 or HMPREF9022_RS15705 | -
GLCS1: glycogen synthase (ADPGlc) | ADP alpha-D-glucoside(2-) -> ADP + Glycogen + H+ | cytosol | 2.4.1.21 | HMPREF9022_RS21970 | -
GLCP: glycogen phosphorylase | Glycogen + phosphate -> D-Glucose 1-phosphate | cytosol | - | HMPREF9022_RS04145 or HMPREF9022_RS13310 | -
G1PCT: Glucose-1-phosphate cytidylyltransferase (EC 2.7.7.33) | CTP + D-Glucose 1-phosphate + H+ <-> CDPglucose + Diphosphate | cytosol | 2.7.7.33 | HMPREF9022_RS20425 | -
MALT: Alpha-Glucosidase | H2O + Maltose -> 2 D-glucose | cytosol | 3.2.1.20 | HMPREF9022_RS03550 | -
MALT6PH: maltose-6-phosphate hydrolase | H2O + Maltose 6-phosphate -> D-Glucose 6-phosphate + D-glucose | cytosol | 3.2.1.122 | HMPREF9022_RS11530 | -
TRE6PH: trehalose-6-phosphate hydrolase | H2O + alpha,alpha-Trehalose 6-phosphate -> D-Glucose 6-phosphate + D-glucose | cytosol | 3.2.1.93 | HMPREF9022_RS10565 | -

Genes: HMPREF9022_RS04150, HMPREF9022_RS11905, HMPREF9022_RS19170, HMPREF9022_RS01560, HMPREF9022_RS10730, HMPREF9022_RS16220, HMPREF9022_RS02060, HMPREF9022_RS22535, HMPREF9022_RS00630, HMPREF9022_RS16270, HMPREF9022_RS15705, HMPREF9022_RS20425, HMPREF9022_RS04145, HMPREF9022_RS13310, HMPREF9022_RS21970, HMPREF9022_RS03550, HMPREF9022_RS11530, HMPREF9022_RS10565